2126740.109 (emmamglass/ProbioticsAndWomensHealth): Sphingolipid metabolism
Organism: Clostridium fessum
4 reactions and 4 genes.
The model file names no subsystems; reactions are grouped by the subsystem or pathway that their identifiers have in BiGG, VMH, KEGG or MetaCyc, so a group may be only a fragment of its pathway.
Gene identifiers with a prefix, such as vir:X953_15095, appear to be sequence matches in KEGG and can belong to other species.

1. Sulfatide sulfohydrolase (rxn06798_c), EC 3.1.6.1, 3.1.6.8
   Sulfatide + H2O ⇌ Sulfate + Cerebroside + H+  (cytosol)
   Genes: vir:X953_15095

2. Digalactosylceramide galactohydrolase (rxn33707_c), EC 3.2.1.22
   Digalactosylceramide + H2O ⇌ beta D-Galactose + Cerebroside  (cytosol)
   Genes: mfun:GXM21_03335

3. Acylneuraminyl hydrolase (rxn15443_c), EC 3.2.1.18
   5-acetamido-3,5-dideoxy-D-glycero-beta-D-galacto-non-2-ulopyranosonate + Cerebroside ⇌ GM4 + H2O  (cytosol)
   Genes: roo:G5S37_08375

4. R06099 (rxn15402_c), EC 3.2.1.23
   LacCer + H2O ⇌ Glucocerebroside + alpha-D-Galactose  (cytosol)
   Genes: mbas:ALGA_0699